One subsystem of SRR9220513.asm1 (Gibbons-Lab/2021_microbiome_course_data), a genome-scale metabolic model of an organism or community that the file does not name: 9 reactions and 7 genes.
The model file names no subsystems; reactions are grouped by the subsystem or pathway that their identifiers have in BiGG, VMH, KEGG or MetaCyc, so a group may be only a fragment of its pathway.

1. Allantoinase, EC 3.5.2.5
   Allantoin + H2O => Allantoate + H+  (cytosol)
   Genes: k141_118_10

2. Carbamate kinase, EC 2.7.2.2
   ATP + CO2 + Ammonium <=> ADP + Carbamoyl phosphate + 2 H+  (cytosol)
   Genes: k141_105_35

3. Glutamate dehydrogenase (NAD), EC 1.4.1.2, 1.4.1.3, 1.4.1.4
   L-Glutamate + H2O + NAD+ <=> 2-Oxoglutarate + 2 H+ + NADH + Ammonia  (cytosol)
   Genes: k141_177_2

4. Carboxylic acid dissociation
   CO2 + H2O <=> Carbonic acid  (cytosol)
   Genes: k141_118_2

5. NADH:flavorubredoxin oxidoreductase, EC 1.7.1.14
   H+ + NADH + 2 Nitric oxide => H2O + Nitrous oxide + NAD+  (cytosol)
   Genes: k141_159_22 or k141_91_33

6. Nitrite Reductase (NADPH), EC 1.7.1.4
   5 H+ + 3 NADPH + Nitrite => 2 H2O + 3 NADP+ + Ammonium  (cytosol)
   Genes: k141_159_22 or k141_91_72

7. Nitrite reductase (NADH)
   4 H+ + 3 NADH + Nitrite => H2O + 3 NAD+ + Ammonium hydroxide  (cytosol)
   Genes: k141_91_72

8. Nitrite reductase (NADPH), EC 1.7.1.4
   4 H+ + 3 NADPH + Nitrite => H2O + 3 NADP+ + Ammonium hydroxide  (cytosol)
   Genes: k141_91_72

9. Ureidoglycolate hydrolase, EC 3.5.1.116, 3.5.3.19
   H2O + 2 H+ + (-)-Ureidoglycolate => CO2 + Glyoxylate + 2 Ammonium  (cytosol)

Subsystem: Nitrogen metabolism